One subsystem of Diaphorobacter-nitroreducens (paromita98/RECONSTRUCTION-OF-GENOME-SCALE-METABOLIC-MODEL), a genome-scale metabolic model of Diaphorobacter nitroreducens: 12 reactions and 2 genes.

1. glutathione gamma-glutamylaminopeptidase, EC 3.4.19.13
   H2O + GSH => L-Glutamate + Cys-Gly  (cytosol)
   Genes: NZ_CP016278_1_2187533_2189035 or NZ_CP016278_1_3308004_3306427
   KEGG R00494; MetaNetX MNXR100136

2. leukotriene-C4 hydrolase, EC 2.3.2.2
   H2O + Leukotriene C4 <=> L-Glutamate + LTD4  (cytosol)
   Genes: NZ_CP016278_1_2187533_2189035 or NZ_CP016278_1_3308004_3306427
   KEGG R09875; MetaNetX MNXR113275

3. (5-Glutamyl)-peptide:amino-acid 5-glutamyltransferase, EC 2.3.2.2
   L-Glutamate + L-3-Cyanoalanine <=> H2O + gamma-Glutamyl-beta-cyanoalanine  (cytosol)
   Genes: NZ_CP016278_1_2187533_2189035 or NZ_CP016278_1_3308004_3306427
   KEGG R03970; MetaNetX MNXR105361

4. gamma-glutamyltranspeptidase family protein, EC 2.3.2.2
   H+ + L-Glutamate + L-3-Cyanoalanine => H2O + CO2 + gamma-Glutamyl-3-aminopropiononitrile  (cytosol)
   Genes: NZ_CP016278_1_2187533_2189035 or NZ_CP016278_1_3308004_3306427

5. gamma-Glutamyl-beta-aminopropiononitrile amidohydrolase, EC 2.3.2.2
   L-Glutamate + 3-Aminopropiononitrile <=> H2O + gamma-Glutamyl-3-aminopropiononitrile  (cytosol)
   Genes: NZ_CP016278_1_2187533_2189035 or NZ_CP016278_1_3308004_3306427
   KEGG R03971; MetaNetX MNXR108560

6. (5-Glutamyl)-peptide:amino-acid 5-glutamyltransferase, EC 2.3.2.2
   Leukotriene C4 + Amino acid <=> LTD4 + 5-L-Glutamyl amino acid  (cytosol)
   Genes: NZ_CP016278_1_2187533_2189035 or NZ_CP016278_1_3308004_3306427
   KEGG R03867; MetaNetX MNXR108487

7. (5-L-glutamyl)-peptide:amino-acid 5-glutamyltransferase, EC 2.3.2.2
   H+ + (5-L-Glutamyl)-peptide + Amino acid <=> Peptide + 5-L-Glutamyl amino acid  (cytosol)
   Genes: NZ_CP016278_1_2187533_2189035 or NZ_CP016278_1_3308004_3306427
   KEGG R04159; MetaNetX MNXR108697

8. (5-L-glutamyl)-peptide:taurine 5-glutamyltransferase, EC 2.3.2.2
   H+ + Taurine + (5-L-Glutamyl)-peptide <=> 5-Glutamyl-taurine + Peptide  (cytosol)
   Genes: NZ_CP016278_1_2187533_2189035 or NZ_CP016278_1_3308004_3306427
   KEGG R01687; MetaNetX MNXR107121

9. (5-L-glutamyl)-peptide:Se-Methylselenocysteine 5-glutamyltransferase, EC 2.3.2.2
   H+ + (5-L-Glutamyl)-peptide + Se-Methylselenocysteine <=> Peptide + 5-L-Glutamyl-Se-methylselenocysteine  (cytosol)
   Genes: NZ_CP016278_1_2187533_2189035 or NZ_CP016278_1_3308004_3306427
   KEGG R04935; MetaNetX MNXR109232

10. glutathione:L-amino-acid 5-glutamyltransferase, EC 2.3.2.2
   GSH + L-Amino acid <=> Cys-Gly + (5-L-Glutamyl)-L-amino acid  (cytosol)
   Genes: NZ_CP016278_1_2187533_2189035 or NZ_CP016278_1_3308004_3306427
   KEGG R01262; MetaNetX MNXR106892

11. gamma-glutamyltranspeptidase family protein, EC 2.3.2.2
   H2O + R-S-Glutathione => L-Glutamate + R-S-Alanylglycine  (cytosol)
   Genes: NZ_CP016278_1_2187533_2189035 or NZ_CP016278_1_3308004_3306427

12. (5-Glutamyl)-peptide:amino-acid 5-glutamyltransferase, EC 2.3.2.2
   H2O + H+ + R-S-Glutathione => L-Glutamate + R-S-Cysteinylglycine  (cytosol)
   Genes: NZ_CP016278_1_2187533_2189035 or NZ_CP016278_1_3308004_3306427
   KEGG R03916; MetaNetX MNXR108524

Subsystem: leukotriene biosynthesis